One subsystem of Rectum.out.p_ctg.gfa.seq.fa.len.circular.fa.121 (ParkinsonLab/ChickenGIT_modeling), a genome-scale metabolic model of an organism or community that the file does not name: 6 reactions and 1 gene.

1. 4-hydroxybenzaldehyde:NAD+ oxidoreductase, EC 1.2.1.28
   H2O + NAD + p-Hydroxybenzaldehyde ⇌ 2 H+ + NADH + 4-Hydroxybenzoate  (cytosol)
   Genes: Rectum_out_p_ctg_gfa_seq_fa_len_circular_601475_600048

2. Benzaldehyde:NAD+ oxidoreductase, EC 1.2.1.28
   H2O + NAD + Benzaldehyde ⇌ 2 H+ + NADH + Benzoate  (cytosol)
   Genes: Rectum_out_p_ctg_gfa_seq_fa_len_circular_601475_600048

3. p-Methylbenzaldehyde:NADP+ oxidoreductase, EC 1.2.1.28
   H2O + NADP + p-Tolualdehyde ⇌ 2 H+ + NADPH + Toluate  (cytosol)
   Genes: Rectum_out_p_ctg_gfa_seq_fa_len_circular_601475_600048

4. rxn03934, EC 1.2.1.28
   H2O + NADP + o-Tolualdehyde ⇌ 2 H+ + NADPH + o-Toluate  (cytosol)
   Genes: Rectum_out_p_ctg_gfa_seq_fa_len_circular_601475_600048

5. rxn03935, EC 1.2.1.28
   H2O + NADP + m-Tolualdehyde ⇌ 2 H+ + NADPH + m-toluate  (cytosol)
   Genes: Rectum_out_p_ctg_gfa_seq_fa_len_circular_601475_600048

6. 3-hydroxybenzaldehyde:NAD+ oxidoreductase, EC 1.2.1.28
   H2O + NAD + 3-Hydroxybenzaldehyde ⇌ 2 H+ + NADH + 3-Hydroxybenzoate  (cytosol)
   Genes: Rectum_out_p_ctg_gfa_seq_fa_len_circular_601475_600048

Subsystem: mandelate degradation I